seed:pyrimidine conversions/CMP to Uracil in Pseudomonas putida KT2440
Subsystem of Pseudomonas putida KT2440 (brsynth/rptools), a genome-scale metabolic model of Pseudomonas putida KT2440. It holds 23 reactions and 12 genes.

- dCTP + ADP ⇌ ATP + dCDP in the cytoplasm. R16AA0DCC (EC 2.7.4.6), encoded by NDK_PSEPK. Rhea 27678, 27679; KEGG R02326; MetaNetX MNXR101939.
- dCMP + ATP ⇌ dCDP + ADP in the cytoplasm. RBCD1B1DF (EC 2.7.4.13, 2.7.4.14, 2.7.4.25), encoded by KCY_PSEPK. Rhea 25094, 25095; KEGG R01665; MetaNetX MNXR97053.
- dTDP + ADP ⇌ dTMP + ATP in the cytoplasm. R1CA49BF6 (EC 2.7.4.12, 2.7.4.13, 2.7.4.9), encoded by Q88HJ3_PSEPK. Rhea 13517, 13518; KEGG R02094; MetaNetX MNXR97804.
- H2O + dTMP → thymidine + phosphate in the cytoplasm. R717DC0DD (EC 3.1.3.35, 3.1.3.5, 3.1.3.89), encoded by SURE_PSEPK. Rhea 11080, 11081; KEGG R01569; MetaNetX MNXR102035.
- UDP + ADP ⇌ ATP + UMP in the cytoplasm. R28BF4A7E (EC 2.7.4.14, 2.7.4.22, 2.7.4.4), encoded by KCY_PSEPK or PYRH_PSEPK. Rhea 24400, 24401; KEGG R00158; MetaNetX MNXR105118.
- H2O + UMP → uridine + phosphate in the cytoplasm. RAA59B1A1 (EC 3.1.3.5), encoded by SURE_PSEPK. Rhea 29359, 29360; KEGG R00963; MetaNetX MNXR102032.
- uracil + alpha-D-ribose 1-phosphate ⇌ uridine + phosphate in the cytoplasm. RFB2F9386 (EC 2.4.2.2, 2.4.2.3), no gene assigned. Rhea 24388, 24389; KEGG R01876; MetaNetX MNXR103377.
- CDP + ATP ⇌ CTP + ADP in the cytoplasm. R3B0400F0 (EC 2.7.4.6), encoded by NDK_PSEPK. Rhea 25237, 25238; KEGG R00570; MetaNetX MNXR101936.
- H(+) + H2O + CTP → UTP + NH4(+) in the cytoplasm. RBE969E8F (EC 3.5.4.13), encoded by DCD_PSEPK. Rhea 30335, 30336; KEGG R00568; MetaNetX MNXR97202.
- UTP + H2O + ATP + L-glutamine → 2 H(+) + CTP + ADP + L-glutamate + phosphate in the cytoplasm. R499438FB (EC 6.3.4.2), encoded by PYRG_PSEPK. Rhea 26426, 26427; KEGG R00573; MetaNetX MNXR96945.
- UTP + ADP ⇌ UDP + ATP in the cytoplasm. RD9B8313F (EC 2.7.4.6), encoded by NDK_PSEPK. Rhea 25098, 25099; KEGG R00156; MetaNetX MNXR101935.
- H2O + UMP → uridine + phosphate in the periplasmic space. R40C94460 (EC 3.1.3.5), encoded by Q88N04_PSEPK. Rhea 29359, 29360; KEGG R00963; MetaNetX MNXR102032.
- dTDP + ATP ⇌ dTTP + ADP in the cytoplasm. R47B0699A (EC 2.7.4.6), encoded by NDK_PSEPK. Rhea 27682, 27683; KEGG R02093; MetaNetX MNXR101937.
- H(+) + H2O + cytosine → NH4(+) + uracil in the cytoplasm. R4CA6511B (EC 3.5.4.1), encoded by Q88I13_PSEPK. Rhea 20605, 20606; KEGG R00974; MetaNetX MNXR96927.
- uracil + 5-phospho-alpha-D-ribose 1-diphosphate → diphosphate + UMP in the cytoplasm. RE96CC037 (EC 2.4.2.9), encoded by UPP_PSEPK. Rhea 13017, 13018; KEGG R00966; MetaNetX MNXR105142.
- H2O + dTMP → thymidine + phosphate in the periplasmic space. R7C854D89 (EC 3.1.3.35, 3.1.3.5, 3.1.3.89), encoded by Q88N04_PSEPK. Rhea 11080, 11081; KEGG R01569; MetaNetX MNXR102035.
- ATP + dUDP ⇌ dUTP + ADP in the cytoplasm. R887C9CD5 (EC 2.7.4.6), encoded by NDK_PSEPK. Rhea 28582, 28583; KEGG R02331; MetaNetX MNXR101938.
- H2O + dCMP → 2'-deoxycytidine + phosphate in the cytoplasm. RA49CA54F (EC 3.1.3.5, 3.1.3.89), encoded by SURE_PSEPK. Rhea 29363, 29364; KEGG R01664; MetaNetX MNXR102033.
- H(+) + H2O + dCTP → NH4(+) + dUTP in the cytoplasm. RC8AE5CC9 (EC 3.5.4.13), encoded by DCD_PSEPK. Rhea 22680, 22681; KEGG R02325; MetaNetX MNXR97201.
- thioredoxin disulfide + NADPH → NADP(+) + thioredoxin in the cytoplasm. RD4FECEA7 (EC 1.6.4.5, 1.8.1.9), encoded by Q88CW1_PSEPK or Q88PR2_PSEPK. KEGG R02016; MetaNetX MNXR104766.
- H2O + CMP → cytidine + phosphate in the periplasmic space. RE4782928 (EC 3.1.3.5, 3.1.3.91), encoded by Q88N04_PSEPK. Rhea 29367, 29368; KEGG R00511; MetaNetX MNXR102034.
- H2O + dCMP → 2'-deoxycytidine + phosphate in the periplasmic space. RE5A4E7E2 (EC 3.1.3.5, 3.1.3.89), encoded by Q88N04_PSEPK. Rhea 29363, 29364; KEGG R01664; MetaNetX MNXR102033.
- H2O + CMP → cytidine + phosphate in the cytoplasm. RE6030202 (EC 3.1.3.5, 3.1.3.91), encoded by SURE_PSEPK. Rhea 29367, 29368; KEGG R00511; MetaNetX MNXR102034.

Genes: NDK_PSEPK, Q88HJ3_PSEPK, KCY_PSEPK, PYRH_PSEPK, Q88N04_PSEPK, PYRG_PSEPK, Q88I13_PSEPK, SURE_PSEPK, DCD_PSEPK, Q88CW1_PSEPK, Q88PR2_PSEPK, UPP_PSEPK